# Cell cycle - Caulobacter - Azospirillum sp. B510
KEGG pathway azl04112
Organism: Azospirillum sp. B510 (Prokaryotes > Bacteria > Alphaproteobacteria > Azospirillum)
Derived from the reference map by orthology, which does not show that the pathway is active here.
Only part of this genome's gene assignments is listed here.
Class: Cellular Processes > Cell growth and death

Interactions and regulation (reference wiring, genes placed by orthology)
* dnaA induces expression of dnaB.
* lon inhibits yhdJ.

Genes
* lon (AZL_019140): ATP-dependent Lon protease [K01338; EC 3.4.21.53]
* clpP (AZL_019170): ATP-dependent Clp protease, protease subunit [K01358; EC 3.4.21.92]
* clpP (AZL_a04290): ATP-dependent Clp protease, protease subunit [K01358; EC 3.4.21.92]
* dnaA (AZL_026690): chromosomal replication initiator protein [K02313]
* dnaB (AZL_e01730): replicative DNA helicase [K02314; EC 5.6.2.3]
* AZL_018680: two-component response regulator modulated diguanylate cyclase [K02488; EC 2.7.7.65]
* murG (AZL_020820): UDP-N-acetylglucosamine--N-acetylmuramyl-(pentapeptide) [K02563; EC 2.4.1.227]
* ftsZ (AZL_020880): cell division protein FtsZ [K03531]
* clpX (AZL_019160): ATP-dependent Clp protease ATP-binding subunit ClpX [K03544]
* spoVE (AZL_020810): cell division protein [K03588; EC 2.4.99.28]
* ftsQ (AZL_020860): cell division protein FtsQ [K03589]
* ftsA (AZL_020870): cell division protein FtsA [K03590]
* yhdJ (AZL_d02330): adenine-specific DNA-methyltransferase [K13581; EC 2.1.1.72]
* AZL_012120: two-component hybrid sensor and regulator [K13587; EC 2.7.13.3]
* AZL_018030: two-component hybrid sensor and regulator [K13587; EC 2.7.13.3]
* AZL_026110: two-component hybrid sensor and regulator [K13587; EC 2.7.13.3]
* AZL_009270: hypothetical protein [K13590; EC 2.7.7.65]
